Shewanella_frigidimarina_NCIMB_400_SEED_model (yw595/SEED): genome-scale metabolic model of Shewanella frigidimarina NCIMB 400
File Seed318167.13.xml in the GitHub repository yw595/SEED.

The model has 1271 reactions, 1169 metabolites and 813 genes. Metabolites by compartment: cytosol 1002, extracellular 167.

Subsystems (reactions, genes):
- Reactions with no subsystem: 627, 294
- Exchange and demand reactions: 84, 0
- Purine conversions: 30, 18
- pyrimidine conversions: 29, 16
- Fatty Acid Biosynthesis FASII: 27, 12
- Methionine Biosynthesis: 20, 15
- Folate Biosynthesis: 19, 15
- Branched-Chain Amino Acid Biosynthesis: 16, 13
- TCA Cycle: 15, 25
- KDO2-Lipid A biosynthesis: 14, 13
- De Novo Purine Biosynthesis: 12, 12
- Heme and Siroheme Biosynthesis: 12, 12
- Glutamine, Glutamate, Aspartate and Asparagine Biosynthesis: 10, 14
- Leucine Degradation and HMG-CoA Metabolism: 10, 12
- Mevalonate Branch of Isoprenoid Biosynthesis: 9, 7
- Histidine Biosynthesis: 9, 7
- Tryptophan synthesis: 9, 7
- Coenzyme A Biosynthesis: 9, 9
- Ubiquinone Biosynthesis: 8, 10
- Isoleucine degradation: 8, 14
- Pterin biosynthesis: 8, 5
- Riboflavin, FMN and FAD metabolism: 8, 8
- Valine degradation: 8, 14
- n-Phenylalkanoic acid degradation: 8, 14
- Formaldehyde assimilation: Ribulose monophosphate pathway: 8, 7
- Arginine Biosynthesis: 7, 7
- Common Pathway For Synthesis of Aromatic Compounds (DAHP synthase to chorismate): 7, 11
- NAD and NADP cofactor biosynthesis global: 7, 7
- Coenzyme B12 biosynthesis: 7, 6
- Pyridoxin (Vitamin B6) Biosynthesis: 7, 8
- Lysine Biosynthesis DAP Pathway: 7, 7
- Menaquinone and Phylloquinone Biosynthesis: 7, 7
- Arginine and Ornithine Degradation: 6, 6
- Glycolysis and Gluconeogenesis: 6, 7
- Methylcitrate cycle: 6, 6
- Inorganic Sulfur Assimilation: 6, 10
- Pyruvate metabolism I: anaplerotic reactions, PEP: 6, 8
- Glycerol and Glycerol-3-phosphate Uptake and Utilization: 6, 5
- Polyamine Metabolism: 6, 6
- Cobalamin synthesis: 6, 6
- Deoxyribose and Deoxynucleoside Catabolism: 6, 4
- Pentose phosphate pathway: 5, 4
- LOS core oligosaccharide biosynthesis: 5, 4
- Pyruvate Alanine Serine Interconversions: 5, 4
- Thiamin biosynthesis: 5, 3
- Fermentations: Mixed acid: 4, 6
- dTDP-rhamnose synthesis: 4, 9
- Proline Synthesis: 4, 6
- Biotin biosynthesis: 4, 4
- Histidine Degradation: 4, 4
- Threonine and Homoserine Biosynthesis: 4, 5
- MLST: 4, 3
- Acetyl-CoA fermentation to Butyrate: 3, 4
- Sialic Acid Metabolism: 3, 2
- Pyruvate metabolism II: acetyl-CoA, acetogenesis from pyruvate: 3, 6
- Inositol catabolism: 3, 3
- Serine Biosynthesis: 3, 6
- Methylglyoxal Metabolism: 3, 4
- Glycine cleavage system: 3, 5
- Fermentations: Lactate: 3, 2
- Proline, 4-hydroxyproline uptake and utilization: 3, 1
- Glycerolipid and Glycerophospholipid Metabolism in Bacteria: 3, 7
- Macromolecule biosynthesis: 3, 101
- Threonine degradation: 2, 2
- Sucrose utilization: 2, 2
- Siderophore enterobactin biosynthesis and ferric enterbactin transport: 2, 2
- Aromatic amino acid degradation: 2, 2
- Butanol Biosynthesis: 2, 5
- Isoprenoid Biosynthesis: 2, 1
- Teichoic and lipoteichoic acids biosynthesis: 2, 2
- Protection from Reactive Oxygen Species: 2, 4
- Phenylalanine and Tyrosine Branches from Chorismate: 2, 1
- Threonine anaerobic catabolism gene cluster: 2, 2
- Glyoxylate bypass: 2, 3
- Methionine Salvage: 2, 1
- Choline and Betaine Uptake and Betaine Biosynthesis: 2, 1
- Alanine biosynthesis: 2, 2
- Sucrose Metabolism: 2, 3
- D-ribose utilization: 2, 2
- Carotenoids: 2, 2
- Lactose and Galactose Uptake and Utilization: 2, 2
- One-carbon metabolism by tetrahydropterines: 2, 2
- Mannose Metabolism: 2, 1
- Glutathione synthesis: 2, 5
- Serine-glyoxylate cycle: 2, 2
- Protocatechuate branch of beta-ketoadipate pathway: 1, 2
- Methicillin resistance in Staphylococci: 1, 1
- Protein Acetylation and Deacetylation in Bacteria: 1, 1
- Biphenyl Degradation: 1, 2
- Di-Inositol-Phosphate biosynthesis: 1, 1
- Calvin-Benson cycle: 1, 1
- Lipid A-Ara4N pathway ( Polymyxin resistance ): 1, 1
- Glu-tRNA(Gln) transamidation: 1, 1
- Glycolate, glyoxylate interconversions: 1, 1
- Chorismate Synthesis: 1, 2
- tRNA modification Archaea Henri: 1, 2
- Beta-Glucoside Metabolism: 1, 2
- N-linked Glycosylation in Bacteria: 1, 1
- Maltose and Maltodextrin Utilization: 1, 3
- Phenylalanine synthesis: 1, 1
- Catechol branch of beta-ketoadipate pathway: 1, 1
- Trehalose Uptake and Utilization: 1, 1
- Propanediol utilization: 1, 1
- tRNA processing: 1, 10
- Ribitol, Xylitol, Arabitol, Mannitol and Sorbitol utilization: 1, 1
- Acetoin, butanediol metabolism: 1, 1
- D-galactarate, D-glucarate and D-glycerate catabolism: 1, 1
- Entner-Doudoroff Pathway: 1, 1
- Terminal cytochrome C oxidases: 1, 7
- D-Galacturonate Utilization: 1, 1
- Glyoxylate Synthesis: 1, 2

Biomass reaction Biomass: 34.7965 H2O + 40.1701 ATP + 0.00556904 NAD + 0.00556904 NADP + 0.00556904 CoA + 0.00556904 FAD + 0.00556904 Pyridoxal phosphate + 0.00556904 S-Adenosyl-L-methionine + 0.256013 L-Glutamate + 0.00556904 Mn2+ + 0.595803 Glycine + 0.00556904 Zn2+ + 0.500058 L-Alanine + 0.209101 GTP + 0.333546 L-Lysine + 0.234679 L-Aspartate + 0.00556904 Sulfate + 0.288275 L-Arginine + 0.129877 CTP + 0.256013 L-Glutamine + 0.209702 L-Serine + 0.00556904 Cu2+ + 0.149341 L-Methionine + 0.140267 UTP + 0.00556904 Ca2+ + 0.0551573 L-Tryptophan + 0.180562 L-Phenylalanine + 0.134251 L-Tyrosine + 0.0889802 L-Cysteine + 0.00556904 Cl- + 0.438657 L-Leucine + 0.0235027 dATP + 0.0926226 L-Histidine + 0.215426 L-Proline + 0.234679 L-Asparagine + 0.00556904 Co2+ + 0.411598 L-Valine + 0.246647 L-Threonine + 0.00556904 Calomide + 0.00556904 K+ + 0.00556904 Riboflavin + 0.00556904 Mg_Mg + 0.00556904 Spermidine + 0.282551 L-Isoleucine + 0.0235027 TTP + 0.0290879 Bactoprenyl diphosphate + 0.00556904 Fe2+ + 0.00556904 fe3 + 0.00556904 ACP + 0.00556904 2-Demethylmenaquinone 8 + 0.0290879 core oligosaccharide lipid A + 0.00556904 Menaquinone 8 + 0.010648 phosphatidylethanolamine dioctadecanoyl + 0.010648 Phosphatidylglycerol dioctadecanoyl + 0.0290879 Peptidoglycan polymer (n subunits) + 0.010648 Diisoheptadecanoylphosphatidylethanolamine + 0.010648 Dianteisoheptadecanoylphosphatidylethanolamine + 0.010648 Diisoheptadecanoylphosphatidylglycerol + 0.010648 Dianteisoheptadecanoylphosphatidylglycerol + 0.010648 Stearoylcardiolipin (B. subtilis) + 0.010648 Isoheptadecanoylcardiolipin (B. subtilis) + 0.010648 Anteisoheptadecanoylcardiolipin (B. subtilis) + Protein biosynthesis + DNA replication + RNA transcription => 40 ADP + 39.9944 Phosphate + 0.602377 PPi + 40 H+ + 0.00556904 Dimethylbenzimidazole + 0.00556904 Cobinamide + Biomass + 0.00556904 apo-ACP + 0.0290879 Peptidoglycan polymer (n-1 subunits)